One subsystem of Path2Models BMID000000142227, a genome-scale metabolic model of Salmonella enterica subsp. enterica serovar Javiana str. CFSAN001992: 18 reactions and 17 genes.
The model assigns no subsystems; reactions are grouped by the KEGG pathway of their KEGG reaction, so a group may be only a fragment of its pathway. Arrows are two-way because the pipeline did not curate directions.

1. Pyridoxamine-5'-phosphate:oxygen oxidoreductase (deaminating), EC 1.4.3.5
   H2O + pyridoxamine 5'-phosphate(1-) + dioxygen <=> NH4(+) + pyridoxal 5'-phosphate + hydrogen peroxide  (intracellular)
   Genes: CFSAN001992_04350 or MetaCyc_GH9O_1870_MONOMER
   KEGG R00277

2. Pyridoxamine:oxygen oxidoreductase (deaminating), EC 1.4.3.5
   H2O + dioxygen + pyridoxaminium(1+) <=> NH4(+) + hydrogen peroxide + pyridoxal  (intracellular)
   Genes: CFSAN001992_04350
   KEGG R01710

3. ATP:pyridoxal 5'-phosphotransferase, EC 2.7.1.35
   H(+) + pyridoxal 5'-phosphate + ADP <=> ATP + pyridoxal  (intracellular)
   Genes: CFSAN001992_04340 or CFSAN001992_21395 or MetaCyc_GH9O_517_MONOMER
   KEGG R00174

4. Pyridoxine:oxygen oxidoreductase (deaminating), EC 1.1.3.12, 1.4.3.5
   dioxygen + pyridoxine <=> hydrogen peroxide + pyridoxal  (intracellular)
   Genes: CFSAN001992_04350
   KEGG R01711

5. Pyridoxine:NADP+ 4-oxidoreductase, EC 1.1.1.65
   H(+) + pyridoxal + NADPH <=> pyridoxine + NADP(+)  (intracellular)
   Genes: CFSAN001992_04350
   KEGG R01708

6. ATP:pyridoxine 5'-phosphotransferase, EC 2.7.1.-, 2.7.1.35
   H(+) + pyridoxine 5'-phosphate(2-) + ADP <=> ATP + pyridoxine  (intracellular)
   Genes: CFSAN001992_04340 or CFSAN001992_21395 or MetaCyc_GH9O_517_MONOMER
   KEGG R01909

7. pyridoxine-5'-phosphate phosphohydrolase, EC 3.1.3.74
   H2O + pyridoxine 5'-phosphate(2-) <=> pyridoxine + phosphate  (intracellular)
   Genes: CFSAN001992_04340 or CFSAN001992_21395
   KEGG R01911

8. pyridoxal-5'-phosphate phosphohydrolase, EC 3.1.3.74
   pyridoxal + phosphate <=> pyridoxal 5'-phosphate + H2O  (intracellular)
   Genes: CFSAN001992_04340 or CFSAN001992_21395
   KEGG R00173

9. Pyridoxine 5-phosphate:oxygen oxidoreductase, EC 1.4.3.5
   dioxygen + pyridoxine 5'-phosphate(2-) <=> pyridoxal 5'-phosphate + hydrogen peroxide  (intracellular)
   Genes: CFSAN001992_04350 or MetaCyc_GH9O_1870_MONOMER
   KEGG R00278

10. ATP:pyridoxal 5'-phosphotransferase, EC 2.7.1.35
   H(+) + pyridoxamine 5'-phosphate(1-) + ADP <=> ATP + pyridoxaminium(1+)  (intracellular)
   Genes: CFSAN001992_04340 or CFSAN001992_21395 or MetaCyc_GH9O_517_MONOMER or MetaCyc_GH9O_1868_MONOMER
   KEGG R02493

11. pyridoxamine-5'-phosphate phosphohydrolase, EC 3.1.3.74
   H2O + pyridoxamine 5'-phosphate(1-) <=> pyridoxaminium(1+) + phosphate  (intracellular)
   Genes: CFSAN001992_04340 or CFSAN001992_21395
   KEGG R02494

12. pyridoxine 5'-phosphate synthase, EC 2.6.99.2
   H(+) + 2 H2O + pyridoxine 5'-phosphate(2-) + phosphate <=> 3-ammonio-2-oxopropyl phosphate(1-) + 1-deoxy-D-xylulose 5-phosphate(2-)  (intracellular)
   Genes: CFSAN001992_20650 or MetaCyc_GH9O_346_MONOMER
   KEGG R05838

13. R07406, EC 1.1.1.262
   2 H(+) + (2S)-2-amino-3-oxo-4-(phosphonatooxy)butanoate <=> 3-ammonio-2-oxopropyl phosphate(1-) + CO(2)  (intracellular)
   KEGG R07406

14. O-Phospho-4-hydroxy-L-threonine phospho-lyase (adding water), EC 4.2.3.1
   H2O + 4-(phosphonooxy)-L-threonine <=> 4-hydroxy-L-threonine + phosphate  (intracellular)
   Genes: CFSAN001992_11020
   KEGG R05086

15. NAD-dependent threonine 4-phosphate dehydrogenase, EC 1.1.1.262
   2 H(+) + NADH(2-) + (2S)-2-amino-3-oxo-4-(phosphonatooxy)butanoate <=> 4-(phosphonooxy)-L-threonine + NAD(+)  (intracellular)
   Genes: CFSAN001992_10180 or CFSAN001992_10570
   KEGG R05681

16. 4-phospho-D-erythronate:NAD+ 2-oxidoreductase, EC 1.1.1.290
   H(+) + NADH(2-) + (R)-3-hydroxy-2-oxo-4-(phosphonatoooxy)butanoate <=> 4-O-phosphonato-D-erythronate(3-) + NAD(+)  (intracellular)
   Genes: CFSAN001992_21730 or MetaCyc_GH9O_598_MONOMER
   KEGG R04210

17. D-erythrose 4-phosphate:NAD+ oxidoreductase, EC 1.2.1.72
   H2O + D-erythrose 4-phosphate(2-) + NAD(+) <=> 2 H(+) + NADH(2-) + 4-O-phosphonato-D-erythronate(3-)  (intracellular)
   Genes: CFSAN001992_18215 or MetaCyc_GH9O_3818_MONOMER
   KEGG R01825

18. O-Phospho-4-hydroxy-L-threonine:2-oxoglutarate aminotransferase, EC 2.6.1.52
   2-oxoglutarate + 4-(phosphonooxy)-L-threonine <=> (R)-3-hydroxy-2-oxo-4-(phosphonatoooxy)butanoate + L-glutamate  (intracellular)
   Genes: CFSAN001992_06770 or MetaCyc_GH9O_2536_MONOMER
   KEGG R05085

Subsystem: Vitamin B6 metabolism